Sphingolipid metabolism - Arthrobacter sp. YC-RL1
KEGG pathway ary00600
Organism: Arthrobacter sp. YC-RL1 (Prokaryotes > Bacteria > Actinomycetota > Arthrobacter)
Derived from the reference map by orthology, which does not show that the pathway is active here.
Class: Metabolism > Lipid metabolism

Reactions:
* GM4 => Galactosylceramide. Galactosylceramide + N-Acetylneuraminate <=> GM4 + H2O (R04018, EC 3.2.1.18). Catalysed by sialidase-1: ATC04_01630, ATC04_04020.
* GM3 => Lactosylceramide. Lactosylceramide + N-Acetylneuraminate <=> GM3 + H2O (R03491, EC 3.2.1.18). Catalysed by sialidase-1: ATC04_01630, ATC04_04020.
